AGORA2 Enterobacter asburiae L1: Glyoxylate and dicarboxylate metabolism
Organism: Enterobacter asburiae L1
6 reactions and 14 genes.

1. Formate Dehydrogenase (FDH), EC 1.2.1.2
   Formate + NAD+ -> CO2 + NADH  (cytosol)
   Genes: DI57_RS07210 or (DI57_RS07200 or DI57_RS07195) or DI57_RS07205 or DI57_RS05930 or (DI57_RS18865 or DI57_RS18860) or DI57_RS18850 or DI57_RS18855 or DI57_RS18870

2. Glyoxylate synthase, reversible (GLXS), EC 2.3.3.9
   CoA + H+ + L-malate <-> Acetyl-CoA + glyoxylate + H2O  (cytosol)
   Genes: DI57_RS17300

3. Glyoxylate Oxidase (GLXO1)
   glyoxylate + H2O + NAD+ -> 2 H+ + NADH + oxalate(2-)  (cytosol)
   Genes: DI57_RS15650

4. Phosphoglycolate Phosphatase (PGLYCP), EC 3.1.3.18
   2-phosphonatoglycolate(3-) + H2O -> glycolate + phosphate  (cytosol)
   Genes: DI57_RS20175

5. tartronate semialdehyde reductase irreversible (TRSAR)
   2-Hydroxy-3-oxopropanoate + H+ + NADH -> D-glycerate + NAD+  (cytosol)
   Genes: DI57_RS21295

6. tartronate semialdehyde reductase, NADP (TRSARry), EC 1.1.1.60
   2-Hydroxy-3-oxopropanoate + H+ + NADPH <-> D-glycerate + NADP+  (cytosol)
   Genes: DI57_RS21295